One subsystem of Lactobacillus acidophilus strain FSI4 (Tjmoutinho/Lactobacillus), a genome-scale metabolic model of Lactobacillus acidophilus: 13 reactions and 12 genes.
The model file names no subsystems; reactions are grouped by the subsystem or pathway that their identifiers have in BiGG, VMH, KEGG or MetaCyc, so a group may be only a fragment of its pathway.

1. UTP:D-Tagatose 6-phosphate 1-phosphotransferase, EC 2.7.1.11
   UTP + D-Tagatose 6-phosphate <=> UDP + H+ + D-Tagatose 1,6-biphosphate  (cytosol)
   Genes: 1579_._28_._peg_._1894 or 1579_._28_._peg_._1895

2. CTP:D-Tagatose 6-phosphate 1-phosphotransferase, EC 2.7.1.11
   CTP + D-Tagatose 6-phosphate <=> H+ + CDP + D-Tagatose 1,6-biphosphate  (cytosol)
   Genes: 1579_._28_._peg_._1894 or 1579_._28_._peg_._1895

3. ATP:D-tagatose-6-phosphate 1-phosphotransferase, EC 2.7.1.11, 2.7.1.144, 2.7.1.56
   ATP + D-Tagatose 6-phosphate <=> ADP + H+ + D-Tagatose 1,6-biphosphate  (cytosol)
   Genes: 1579_._28_._peg_._1729 or 1579_._28_._peg_._933 or (1579_._28_._peg_._1894 or 1579_._28_._peg_._1895) or 1579_._28_._peg_._1419

4. ITP:D-Tagatose 6-phosphate 1-phosphotransferase, EC 2.7.1.11
   ITP + D-Tagatose 6-phosphate <=> H+ + IDP + D-Tagatose 1,6-biphosphate  (cytosol)
   Genes: 1579_._28_._peg_._1894 or 1579_._28_._peg_._1895

5. UDPglucose 4-epimerase, EC 5.1.3.2
   UDP-glucose <=> UDP-galactose  (cytosol)
   Genes: 1579_._28_._peg_._1428

6. UDP-D-galactopyranose furanomutase, EC 5.4.99.9
   UDP-galactose <=> UDP-D-galacto-1,4-furanose  (cytosol)
   Genes: 1579_._28_._peg_._1682 or 1579_._28_._peg_._1683

7. UTP:alpha-D-galactose-1-phosphate uridylyltransferase, EC 2.7.7.10
   UTP + D-Galactose 1-phosphate <=> PPi + UDP-galactose  (cytosol)
   Genes: 1579_._28_._peg_._1418 or 1579_._28_._peg_._1793

8. a-galactosidase (stachyose), EC 3.2.1.22
   H2O + Stachyose => Galactose + Melitose  (cytosol)
   Genes: 1579_._28_._peg_._1402

9. melibiose galactohydrolase, EC 3.2.1.22
   H2O + Melibiose <=> D-Glucose + Galactose  (cytosol)
   Genes: 1579_._28_._peg_._1402

10. ATP:D-galactose 1-phosphotransferase, EC 2.7.1.6
   ATP + Galactose <=> ADP + H+ + D-Galactose 1-phosphate  (cytosol)
   Genes: 1579_._28_._peg_._1419

11. Raffinose galactohydrolase, EC 3.2.1.22
   H2O + Melitose => Sucrose + Galactose  (cytosol)
   Genes: 1579_._28_._peg_._1402

12. sucrose glucohydrolase, EC 3.2.1.10, 3.2.1.20, 3.2.1.48
   H2O + Sucrose => D-Glucose + D-Fructose  (cytosol)
   Genes: 1579_._28_._peg_._1820

13. rxn03838, EC 3.2.1.22
   H2O + Manninotriose => Galactose + Melibiose  (cytosol)
   Genes: 1579_._28_._peg_._1402

Genes: 1579_._28_._peg_._1894, 1579_._28_._peg_._1895, 1579_._28_._peg_._1729, 1579_._28_._peg_._933, 1579_._28_._peg_._1419, 1579_._28_._peg_._1428, 1579_._28_._peg_._1820, 1579_._28_._peg_._1682, 1579_._28_._peg_._1683, 1579_._28_._peg_._1402, 1579_._28_._peg_._1418, 1579_._28_._peg_._1793

Subsystem: Galactose metabolism